Path2Models BMID000000142121: Biosynthesis of vancomycin group antibiotics
Organism: Bacillus subtilis XF-1
1 reaction and 1 gene.
The model assigns no subsystems; reactions are grouped by the KEGG pathway of their KEGG reaction, so a group may be only a fragment of its pathway. Arrows are two-way because the pipeline did not curate directions.

- H2O + dTDP-4-dehydro-6-deoxy-alpha-D-glucose <=> dTDP-alpha-D-glucose in the intracellular. dTDPglucose 4,6-hydro-lyase (EC 4.2.1.46), encoded by C663_3690.